One subsystem of Aedes_orthofinder_Recon3D (natJimenez/eukaryo_methods), a genome-scale metabolic model of Homo sapiens: 7 reactions and 9 genes.
The model file names no subsystems; reactions are grouped by the subsystem or pathway that their identifiers have in BiGG, VMH, KEGG or MetaCyc, so a group may be only a fragment of its pathway.

- D-Glucose 1-phosphate + H+ + UTP ⇌ Diphosphate + UDPglucose in the cytosol. UTP-glucose-1-phosphate uridylyltransferase (irreversible) (EC 2.7.7.9, 2.7.7.64), encoded by (5566725) or (5566725).
- H2O + 2 NAD+ + UDPglucose → 3 H+ + 2 NADH + UDP-D-glucuronate in the cytosol. UDPglucose 6-dehydrogenase (EC 1.1.1.22), encoded by 5574566.
- GDP + H+ + D-Mannose 1-phosphate → GDP-D-mannose + Phosphate in the cytosol. Mannose-1-phosphate guanylyltransferase (GDP) (EC 2.7.7.22), encoded by (5575533) or (5575533) or (5570068) or (5570068).
- GDP-D-mannose → GDP-4-dehydro-6-deoxy-D-mannose + H2O in the cytosol. GDP-D-mannose dehydratase (EC 4.2.1.47), encoded by 5565748.
- N-Acetyl-D-glucosamine 1-phosphate + H+ + UTP → Diphosphate + UDP-N-acetyl-D-glucosamine in the cytosol. UDP-N-acetylglucosamine diphosphorylase (EC 2.7.7.23), encoded by 5571496.
- H2O + 1D-myo-Inositol 1-phosphate → Myo-Inositol + Phosphate in the cytosol. Myo-inositol 1-phosphatase (EC 3.1.3.25), encoded by (5575141) or (5566375).
- D-Fructose 6-phosphate + L-Glutamine → D-Glucosamine 6-phosphate + L-Glutamate in the cytosol. Glutamine-fructose-6-phosphate transaminase (EC 2.6.1.16), encoded by 5572082.

Genes: 5574566, 5566725, 5575533, 5570068, 5571496, 5575141, 5566375, 5572082, 5565748

Subsystem: Cell Envelope Biosynthesis